Reactions with no subsystem in Corynebacterium ureicelerivorans
Subsystem of 401472.3 (emmamglass/ProbioticsAndWomensHealth), a genome-scale metabolic model of Corynebacterium ureicelerivorans. It holds 86 reactions and 84 genes.
The model names genes by KEGG entries, such as bbt:BBta_6984. These are probably homologs, not this organism's own genes.

1. ATP:adenylylsulfate 3'-phosphotransferase, EC 2.7.1.25
   Adenylylselenate + ATP <=> 3'-Phosphoadenylylselenate + ADP + H+  (cytosol)
   Genes: bbt:BBta_6984 or brk:CWS35_01960 or alus:STSP2_00020 or pht:BLM14_12880 or rpc:RPC_4017 or xau:Xaut_1400

2. Dihydrolipoamide Dehydrogenase, EC 1.8.1.4
   Dihydrolipoamide + NAD <=> Lipoamide + NADH + H+  (cytosol)
   Genes: nsr:NS506_03143 or cuv:CUREI_00915 or kos:KORDIASMS9_03088 or dru:Desru_3401 or ehr:EHR_12850 or lil:LA_2115

3. PYRUVATEDECARB-RXN, EC 1.2.4.1
   Pyruvate + H+ + Lipoamide => S-Acetyldihydrolipoamide + CO2  (cytosol)
   Genes: cii:CIMIT_08605

4. Glucose 6-Phosphate Dehydrogenase (G6P-A), EC 1.1.1.49
   6-O-phosphonato-alpha-D-glucopyranose + NADP <=> NADPH + H+ + 6-phospho-D-glucono-1-5-lactone  (cytosol)
   Genes: cuv:CUREI_06415 or cuv:CUREI_10300

5. (S)-2-Acetolactate pyruvate-lyase (carboxylating), EC 2.2.1.6
   2-Hydroxyethyl-ThPP + Pyruvate <=> TPP + (2S)-2-hydroxy-2-methyl-3-oxobutanoate  (cytosol)
   Genes: cuv:CUREI_05320 or cuv:CUREI_05325

6. (S)-2-Aceto-2-hydroxybutanoate pyruvate-lyase (carboxylating), EC 2.2.1.6
   2-Oxobutyrate + 2-Hydroxyethyl-ThPP <=> 2-Aceto-2-hydroxybutanoate + TPP  (cytosol)
   Genes: cuv:CUREI_05320 or cuv:CUREI_05325

7. 2-Acetolactate pyruvate-lyase (carboxylating), EC 2.2.1.6
   Pyruvate + 2-Hydroxyethyl-ThPP <=> TPP + ALCTT  (cytosol)
   Genes: cuv:CUREI_05320 or cuv:CUREI_05325

8. N-Acetylmuramoyl-Ala amidohydrolase, EC 3.5.1.28
   N-Acetylmuramoyl-Ala + H2O <=> N-Acetyl-D-muramoate + L-Alanine  (cytosol)
   Genes: cuv:CUREI_11380 or micg:GJV80_20440 or ssg:Selsp_2032 or roc:HF520_02550

9. Protein biosynthesis
   0.5 L-Alanine + 0.25 L-Arginine + 0.5 L-Asparagine + 0.5 L-Aspartate + 0.05 L-Cysteine + 0.25 L-Glutamine + 0.5 L-Glutamate + 0.5 Glycine + 0.05 L-Histidine + 0.5 L-Isoleucine + 0.5 L-Leucine + 0.5 L-Lysine + 0.25 L-Methionine + 0.5 L-Phenylalanine + 0.25 L-Proline + 0.5 L-Serine + 0.5 L-Threonine + 0.05 L-Tryptophan + 0.25 L-Tyrosine + 0.5 L-Valine + H2O + 20 ATP => Protein biosynthesis + 20 ADP + 20 Phosphate  (cytosol)

10. Biomass Reaction
   0.4 Protein biosynthesis + 0.15 RNA transcription + 0.05 DNA replication + 0.05 Lipid + 0.2 Cofactor Pool + 20 H2O + 20 ATP => Biomass + 20 ADP + 20 Phosphate  (cytosol)

11. 3'(2'),5'-BISPHOSPHATE-NUCLEOTIDASE-RXN, EC 3.1.3.7
   Adenosine 3-5-bisphosphate + H2O => AMP + Phosphate  (cytosol)
   Genes: kst:KSMBR1_2007 or dal:Dalk_2742 or cuv:CUREI_03600 or cuv:CUREI_07340

12. dTDPglucose 4-epimerase, EC 5.1.3.2
   dTDPglucose <=> dTDP-galactose  (cytosol)
   Genes: cuv:CUREI_07015 or cuv:CUREI_01170 or bju:BJ6T_37830

13. Monocarboxylic acid amide amidohydrolase, EC 3.5.1.4
   Monocarboxylic acid amide + H2O <=> Carboxylic acid + NH3  (cytosol)
   Genes: cgv:CGLAU_07870 or lagg:B0E33_10030

14. Acyl-CoA:methylmalonyl-CoA C-acyltransferase (decarboxylating, oxoacyl- and enoyl-reducing), EC 2.3.1.111
   L-methylmalonyl-CoA + NADPH + 4 H+ + Acyl-CoA <=> Multi-methyl-branched acyl-CoA + H2O + NADP + CoA + CO2  (cytosol)
   Genes: mshg:MSG_01621

15. Cytochrome C Oxidase, EC 1.7.2.1, 1.9.3.1
   4 Cytochrome c2+ + O2 + 4 H+ <=> 4 Cytochrome c3+ + 2 H2O  (cytosol)
   Genes: cuv:CUREI_08045 or cuv:CUREI_09205 or cqf:GBG65_17490 or cuv:CUREI_08060

16. R05617_c
   14 Farnesylfarnesylgeraniol + 37 1-4-Dihydroxy-2-naphthoate <=> 47 2dmmq7 + 27 CO2 + 14 PPi + 135 H+  (cytosol)
   Genes: dun:FDZ78_05800 or cuv:CUREI_01210

17. Plastoquinol:oxidized-plastocyanin oxidoreductase, EC 1.10.9.1
   Plastoquinol-9 + 2 Oxidized plastocyanin <=> Plastoquinone A + 2 Reduced plastocyanin + 2 H+  (cytosol)
   Genes: bfa:Bfae_09350 or nsr:NS506_02730

18. Plastoquinol:oxidized-plastocyanin oxidoreductase, EC 1.10.9.1
   Plastoquinol-1 + 2 Oxidized plastocyanin <=> Plastoquinone-1 + 2 H+ + 2 Reduced plastocyanin  (cytosol)
   Genes: bfa:Bfae_09350 or nsr:NS506_02730

19. Os03g0599800 protein, EC 5.4.99.30
   UDP-L-arabinofuranose <=> UDP-L-arabinose  (cytosol)
   Genes: cuv:CUREI_10530

20. Malate Oxidase, EC 1.1.3.3
   O2 + L-Malate => H2O2 + Oxaloacetate  (cytosol)
   Genes: cuv:CUREI_07420

21. acetyl-CoA:phosphinothricin N-acetyltransferase, EC 2.3.1.183
   L-2-Amino-4-(hydroxymethylphosphinyl)butanoate + Acetyl-CoA <=> N-Acetylphinothricin + CoA + H+  (cytosol)
   Genes: sxi:SXIM_43020

22. [enzyme]-S-sulfanylcysteine:tRNA-uridine sulfurtransferase(ATP-hydrolysing), EC 2.8.1.4
   tRNA uridine + C15812 + ATP <=> tRNA containing s2U + C15811 + PPi + AMP  (cytosol)
   Genes: cuv:CUREI_05195

23. O3-Acetyl-L-serine acetate-lyase (adding hydrogen sulfide), EC 2.5.1.47, 2.5.1.49
   H2S2O3 + O-Acetyl-L-serine + trdrd <=> Acetate + H+ + Sulfite + L-Cysteine + trdox  (cytosol)
   Genes: sesp:BN6_39490 or cuv:CUREI_09340

24. O-Succinylhomoserine (Thiol)-Lyase, EC 2.5.1.48
   L-Cysteine + O-Succinyl-L-homoserine => Cystathionine + Succinate + H+  (cytosol)
   Genes: cuv:CUREI_09015

25. protoporphyrinogen oxidase (anaerobic), EC 1.3.3.4
   3 Fumarate + ProtoporphyrinogenIX <=> 3 Succinate + Protoporphyrin  (cytosol)

26. Cyanoglycoside glucohydrolase, EC 3.2.1.21
   Cyanoglycoside + H2O <=> Cyanohydrin + D-Glucose  (cytosol)
   Genes: noa:BKM31_32915 or mfol:DXT68_14260

27. Udp-N-Acetyl-D-Galactosamine:D-Glucuronyl-N-Acetyl-1,3-Beta-D-Galactosaminylproteoglycan Beta-1,4-N-Acetylgalactosaminyltransferase, EC 2.4.1.175
   D-Glucuronyl-N-acetyl-1,3-beta-D-galactosaminylproteoglycan + UDP-N-acetyl-D-galactosamine <=> N-Acetyl-beta-D-galactosaminyl-1,4-beta-D-glucuronyl-N-acetyl-1,3- beta-D-galactosaminylproteoglycan + UDP  (cytosol)
   Genes: aym:YM304_30210

28. Acylphosphatase, EC 3.6.1.7
   H2O + 1,3-Bisphospho-D-glycerate => Phosphate + H+ + 3-Phosphoglycerate  (cytosol)
   Genes: cuv:CUREI_07595

29. rxn03282, EC 1.1.1.1
   5beta-Cholestane-3alpha,7alpha,26-triol + NAD <=> 3alpha,7alpha-Dihydroxy-5beta-cholestan-26-al + NADH + H+  (cytosol)
   Genes: nzo:SAMEA4504057_0298 or bmyo:BG05_2495

30. 3alpha,7alpha-Dihydroxy-5beta-cholestan-26-al:NAD+ oxidoreductase, EC 1.2.1.3
   H2O + NAD + 3alpha,7alpha-Dihydroxy-5beta-cholestan-26-al <=> 3alpha,7alpha-Dihydroxy-5beta-cholestanate + NADH + 2 H+  (cytosol)
   Genes: sld:T261_0279

31. Pled, EC 2.7.7.65
   2 GTP <=> cdiGMP + 2 PPi + 2 H+  (cytosol)
   Genes: pcay:FRD00_28285 or sfu:Sfum_0719 or orm:HTY61_05640 or mam:Mesau_03856 or pcay:FRD00_14370 or metm:MSMTP_1866

32. Protein N6 Octanoyl Lysine Sulfur Sulfurtransferase
   2 S + Protein N6-(octanoyl)lysine + S-Adenosyl-L-methionine <=> 5'-Deoxyadenosine + Protein N6-(lipoyl)lysine + L-Methionine + H+  (cytosol)
   Genes: cuv:CUREI_08135

33. Geranylgeranyl Reductase
   Geranylgeranyl diphosphate + NADPH + 5 H+ <=> NADP + Phytyl diphosphate  (cytosol)
   Genes: mets:DK389_01100

34. GDP-mannose:GlcA-beta-(1->2)-D-Man-alpha-(1->3)-D-Glc-beta-(1->4)-D-Glc-alpha-1-diphospho-ditrans,octacis-undecaprenol 4-beta-mannosyltransferase, EC 2.4.1.251
   D-GlcA-beta-(1->2)-D-Man-alpha-(1->3)-D-Glc-beta-(1->4)-D-Glc-alpha-1-diphospho-ditrans,octacis-undecaprenol + GDP-mannose <=> D-Man-beta-(1,4)- GlcA-beta-(1,2)-D-Man-alpha-(1,3)-D-Glc-beta-(1,4)-Glc-alpha-1-diphosphoundecaprenol + GDP  (cytosol)
   Genes: rte:GSU10_13770 or aez:C3E78_02035

35. Atp:L-Selenomethione S-Adenosyltransferase, EC 2.5.1.6
   H2O + ATP + Selenomethionine <=> Se-Adenosylselenomethionine + Phosphate + PPi + H+  (cytosol)
   Genes: cuv:CUREI_06535

36. ATP:N-acetyl-D-glucosamine 1-phosphotransferase, EC 2.7.1.162
   ATP + N-Acetyl-beta-D-glucosamine <=> 2-acetamido-2-deoxy-1-O-phosphonato-alpha-D-glucopyranose + ADP + H+  (cytosol)
   Genes: hhy:Halhy_3401

37. CTP:tRNA cytidylyltransferase, EC 2.7.7.72
   tRNA with a 3' cytidine + CTP <=> tRNA with a 3' CC + PPi + H+  (cytosol)
   Genes: gfo:GFO_2283

38. ATP:tRNA adenylyltransferase, EC 2.7.7.72
   tRNA with a 3' CC + ATP <=> tRNA with a 3' CCA end + PPi + H+  (cytosol)
   Genes: gfo:GFO_2283

39. Methanol Hydrogen Peroxide Oxidoreductase, EC 1.11.1.21, 1.11.1.6, 1.11.1.7
   Methanol + H2O2 => Formaldehyde + 2 H2O  (cytosol)
   Genes: age:AA314_05114 or ccn:H924_11435

40. NADH:(quinone-acceptor) oxidoreductase, EC 1.6.5.2
   Vitamin K + NADH + H+ <=> Reduced Vitamin K + NAD  (cytosol)
   Genes: pact:CA264_10595

41. biotin carboxylase, EC 6.3.4.14
   Holo-[carboxylase] + ATP + H2CO3 <=> Carboxybiotin-carboxyl-carrier protein + ADP + Phosphate + H+  (cytosol)
   Genes: cuv:CUREI_03890 or cuv:CUREI_02245 or cuv:CUREI_02840

42. tRNA-guanine:queuine tRNA-ribosyltransferase, EC 2.4.2.29
   Base Q + tRNA guanine <=> tRNA queuine + Guanine  (cytosol)
   Genes: cuv:CUREI_00535

43. 4-(phosphonooxy)threonine:NAD oxidoreductase, EC 1.1.1.262
   NAD + 4-(Phosphonooxy)-threonine => NADH + CO2 + 3-Amino-2-oxopropyl phosphate  (cytosol)
   Genes: rhj:HZY79_12550

44. Aconitate Hydratase, Glyoxysome, EC 4.2.1.3
   Citrate <=> Isocitrate  (cytosol)
   Genes: cuv:CUREI_06285

45. Udp Glucose Nad 6 Oxidoreductase
   H2O + NAD + UDP-glucose => NADH + 4 H+ + UDPglucuronate  (cytosol)
   Genes: cuv:CUREI_10275

46. Alpha-D-Glucuronate:N-Acetyl-Beta-D-Galactosaminyl-(1->4)-Beta-D-Glucuronosyl-Proteoglycan 3-Beta-Glucuronosyltransferase, EC 2.4.1.226
   N-Acetyl-beta-D-galactosaminyl-(1->4)-beta-D- glucuronosylproteoglycan + UDPglucuronate <=> beta-D-Glucuronosyl-(1->3)-N-acetyl-beta-D-galactosaminyl-(1->4)- beta-D-glucuronosylproteoglycan + UDP  (cytosol)
   Genes: aym:YM304_30210

47. (5-L-Glutamyl)-Peptide:Se-Methylselenocysteine 5-Glutamyltransferase, EC 2.3.2.2
   Se-Methylselenocysteine + (5-L-Glutamyl)-peptide <=> 5-L-Glutamyl-Se-methylselenocysteine + Peptide  (cytosol)
   Genes: cuv:CUREI_03570

48. gamma-glutamyltranspeptidase family protein, EC 2.3.2.2
   Leukotriene C4 + H2O <=> LTD4 + 2-Aminoglutaric acid  (cytosol)
   Genes: cuv:CUREI_03570

49. Gamma Glutamyl Beta Aminopropiononitrile Amidohydrolase
   2-Aminoglutaric acid + H+ + L-3-Cyanoalanine => gamma-Glutamyl-3-aminopropiononitrile + H2O + CO2  (cytosol)
   Genes: cuv:CUREI_03570

50. UDP-N-acetyl-D-glucosamine:protein-O-beta-N-acetyl-D-glucosaminyl transferase, EC 2.4.1.255
   [Protein]-L-serine + UDP-N-acetylglucosamine <=> [Protein]-3-O-(N-acetyl-D-glucosaminyl)-L-serine + UDP  (cytosol)
   Genes: kma:B9H00_16455

51. precorrin-6Y C5,15-methyltransferase (decarboxylating), EC 2.1.1.132
   Cobalt-precorrin 6B + 2 S-Adenosyl-L-methionine <=> Cobalt-precorrin 8 + CO2 + 2 S-Adenosyl-homocysteine + H+  (cytosol)
   Genes: mka:MK1037

52. 2-Propyn-1-al:NAD+ oxidoreductase, EC 1.2.1.3
   2-Propyn-1-al + H2O + NAD <=> Propynoate + NADH + 2 H+  (cytosol)
   Genes: sld:T261_0279

53. 2-dehydro-L-idonate:NADP+ 5-oxidoreductase, EC 1.1.1.274
   2-Dehydro-D-galactonate + NADP <=> 2,5-diketo-D-gluconate + NADPH + H+  (cytosol)
   Genes: cuv:CUREI_03445

54. Dolichyl-phosphate-D-mannose:protein O-D-mannosyltransferase, EC 2.4.1.109
   Protein serine + Dolichyl phosphate D-mannose <=> O-D-Mannosylprotein + H+ + Dolichyl phosphate  (cytosol)
   Genes: cuv:CUREI_03810

55. RNA transcription
   0.5 CTP + 0.5 UTP + 2 ATP + 0.5 GTP + H2O => RNA transcription + 2 ADP + 2 Phosphate + PPi  (cytosol)

56. diacylglycerol kinase (n-C16:0), EC 2.7.1.107
   1,2-Diacyl-sn-glycerol dihexadecanoyl + ATP <=> 1,2-dihexadecanoyl-sn-glycerol 3-phosphate + ADP  (cytosol)

57. CDP-Diacylglycerol pyrophostatase (n-C16:0), EC 3.6.1.26
   CDP-1,2-dihexadecanoylglycerol + H2O <=> CMP + H+ + 1,2-dihexadecanoyl-sn-glycerol 3-phosphate  (cytosol)

58. Phospholipase A1 (phosphatidate, n-C16:0) (periplasm), EC 3.1.1.32
   H2O + 1,2-dihexadecanoyl-sn-glycerol 3-phosphate <=> H+ + Palmitate + 2-hexadecanoyl-sn-glycerol 3-phosphate  (cytosol)

59. Lysophospholipase L2 (2-acylglycerophosphotidate, n-C16:0), EC 3.1.1.5
   2-hexadecanoyl-sn-glycerol 3-phosphate + H2O <=> 2 H+ + Glycerol-3-phosphate + Palmitate  (cytosol)

60. Lysophospholipase L1 (2-acylglycerophosphotidate, n-C18:0) (periplasm), EC 3.1.1.5
   1-octadecanoyl-sn-glycerol 3-phosphate + H2O <=> ocdca + H+ + Glycerol-3-phosphate  (cytosol)

61. Phosphatidylglycerol synthase (n-C14:0), EC 2.7.8.5
   Glycerol-3-phosphate + CDP-1,2-ditetradecanoylglycerol <=> CMP + Phosphatidylglycerophosphate ditetradecanoyl  (cytosol)

62. Lipid composition
   0.005 Phosphatidylglycerophosphate ditetradecanoyl + 0.005 Phosphatidylglycerophosphate dihexadecanoyl + 0.005 Phosphatidylglycerol dioctadecanoyl + 0.005 Diglucosyl-1,2 dipalmitoylglycerol + 0.005 Monoglucosyl-1,2 dipalmitoylglycerol + 0.005 Diglucosyl-1,2 dimyristoylglycerol + 0.005 Monoglucosyl-1,2 dimyristoylglycerol => Lipid  (cytosol)

63. Lysophospholipase L2 (2-acylglycerophosphotidate, n-C14:0), EC 3.1.1.5
   H2O + 2-tetradecanoyl-sn-glycerol 3-phosphate <=> 2 H+ + Glycerol-3-phosphate + Myristic acid  (cytosol)

64. Phosphatidylglycerol synthase (n-C16:0), EC 2.7.8.5
   Glycerol-3-phosphate + CDP-1,2-dihexadecanoylglycerol <=> CMP + Phosphatidylglycerophosphate dihexadecanoyl  (cytosol)

65. Phospholipase A1 (phosphatidate, n-C14:0) (periplasm), EC 3.1.1.32
   H2O + 1,2-ditetradecanoyl-sn-glycerol 3-phosphate <=> 2-tetradecanoyl-sn-glycerol 3-phosphate + H+ + Myristic acid  (cytosol)

66. Phospholipase A2 (phosphatidate, n-C18:0) (periplasm), EC 3.1.1.4
   1,2-dioctadecanoyl-sn-glycerol 3-phosphate + H2O <=> 2 H+ + ocdca + 1-octadecanoyl-sn-glycerol 3-phosphate  (cytosol)

67. myristoyl-UDP-glucosyltransferase (monoglucosyl)
   1,2-Diacyl-sn-glycerol ditetradecanoyl + UDP-glucose <=> UDP + Monoglucosyl-1,2 dimyristoylglycerol  (cytosol)

68. myristoyl-UDP-glucosyltransferase (diglucosyl)
   Monoglucosyl-1,2 dimyristoylglycerol + UDP-glucose <=> Diglucosyl-1,2 dimyristoylglycerol + UDP  (cytosol)

69. L-aspartate oxidase
   FAD + L-Aspartate + Glycerone-phosphate => 2 H2O + Phosphate + H+ + FADH2 + Quinolinate  (cytosol)

70. Nicotinate Nucleotide Pyrophosphate Phosphoribosyltransferase Carboxylating
   3 Quinolinate + H+ + 5 PRPP => 13 CO + 6 PPi + 3 Nicotinate ribonucleotide  (cytosol)
   Genes: cuv:CUREI_05275

71. Fatty acid oxidation (tetradecanoate)
   6 NADH + PPi + AMP + 7 Acetyl-CoA + 7 H+ + 6 FADH2 => Myristic acid + 6 H2O + ATP + 6 NAD + 7 CoA + 6 FAD  (cytosol)

72. Cofactor Pool
   0.005 Mn2+ + 0.005 Na+ + 0.005 K+ + 0.005 BIOT + 0.005 PAN + 0.005 Pyridoxol + 0.005 Folate + 0.005 Nicotinamide + 0.005 ABEE + 0.005 Riboflavin + 0.005 Thiamin + 0.005 Co2+ + 0.005 Mg + 0.005 Ca2+ + 0.005 Fe2+ + 0.005 Cl- + 0.005 Acetyl-CoA + 0.0005 CoA + 0.0005 FAD + 0.005 NAD + 0.005 NADH + 0.005 NADP + 0.005 NADPH + 0.005 ATP + 0.005 ADP + 0.5 Phosphate + 0.005 PPi + 0.005 GTP + 0.005 GDP => Cofactor Pool  (cytosol)

73. Fatty acid oxidation (octadecanoate)
   8 NADH + PPi + AMP + 9 Acetyl-CoA + 9 H+ + 8 FADH2 => 8 H2O + ATP + 8 NAD + 9 CoA + 8 FAD + ocdca  (cytosol)

74. B-Ketoacyl Synthetase (Palmitate, N-C16:0)
   14 NADPH + Acetyl-CoA + 20 H+ + 7 Malonyl-CoA => 6 H2O + 14 NADP + 8 CoA + 7 CO2 + Palmitate  (cytosol)

75. diacylglycerol kinase (n-C14:0), EC 2.7.1.107
   ATP + 1,2-Diacyl-sn-glycerol ditetradecanoyl <=> 1,2-ditetradecanoyl-sn-glycerol 3-phosphate + ADP  (cytosol)

76. CDP-Diacylglycerol pyrophostatase (n-C14:0), EC 3.6.1.26
   CDP-1,2-ditetradecanoylglycerol + H2O <=> CMP + H+ + 1,2-ditetradecanoyl-sn-glycerol 3-phosphate  (cytosol)

77. DNA replication
   dATP + 0.5 dCTP + TTP + 0.5 dGTP + 4 ATP + H2O => DNA replication + 4 ADP + 4 Phosphate + PPi  (cytosol)

78. Sodium Pump, EC 3.6.3.9, 7.2.2.l
   H2O [extracellular] + ATP [cytosol] + 2 K+ [extracellular] + 3 Na+ [extracellular] <=> ADP [cytosol] + Phosphate [cytosol] + H+ [cytosol] + 2 K+ [cytosol] + 3 Na+ [cytosol]

79. rxn41598_c, EC 1.18.6.2
   40 H2O + 40 ATP + N2 + 12 Reduced-ferredoxins <=> 40 ADP + 40 Phosphate + 2 NH3 + 26 H+ + 3 H2 + 12 Oxidized-ferredoxins  (cytosol)

80. Zeta Carotene Hydrogen Donor Oxygen Oxidoreductase
   Neurosporene + H2 => zeta-Carotene  (cytosol)
   Genes: aau:AAur_0318

81. palmitoyl-UDP-glucosyltransferase (monoglucosyl)
   UDP-glucose + 1,2-Diacyl-sn-glycerol dihexadecanoyl <=> UDP + Monoglucosyl-1,2 dipalmitoylglycerol  (cytosol)

82. palmitoyl-UDP-glucosyltransferase (diglucosyl)
   UDP-glucose + Monoglucosyl-1,2 dipalmitoylglycerol <=> UDP + Diglucosyl-1,2 dipalmitoylglycerol  (cytosol)

83. Hydrogen-sulfide:ferredoxin oxidoreductase, EC 1.8.7.1
   7 H+ + Selenite + 6 Reducedferredoxin <=> 3 H2O + Selenide + 6 Oxidizedferredoxin  (cytosol)
   Genes: cuv:CUREI_10195

84. Hydrogen selenide:NADP+ oxidoreductase, EC 1.8.1.2
   3 H2O + 3 NADPH + Selenide <=> 3 NADP + 10 H+ + Selenite  (cytosol)

85. cardiolipin synthase (periplasmic, n-C18:0)
   2 Phosphatidylglycerol dioctadecanoyl <=> cardiolipin tetraoctadecanoyl + Glycerol  (cytosol)

86. cardiolipin hydrolase (periplasm, n-C18:0)
   cardiolipin tetraoctadecanoyl + H2O <=> 1,2-dioctadecanoyl-sn-glycerol 3-phosphate + Phosphatidylglycerol dioctadecanoyl  (cytosol)